AGORA2 Enterococcus faecium E980: Glycerophospholipid metabolism
Organism: Enterococcus faecium E980
135 reactions and 57 genes.

reaction | equation | compartment | EC | gene rule | PMID
14-methyl-hexa-decanoyl-ACP[acyl-carrier-protein] transferase | 14-methyl-hexa-decanoyl-ACP + CoA <-> acyl carrier protein + fa12coa,Anteiso-C17:0 CoA Anteisoheptadecanoyl-CoA | cytosol | 2.3.1.180 | WP_002290841.1 or EFME980_RS13130 or EFME980_RS07640 | -
2-methylbutanoyl-CoA[acyl-carrier-protein] transferase | 2-methylbutanoyl-CoA(4-) + acyl carrier protein <-> 2-methylbutanoyl-ACP,2-methylbutyryl-ACP + CoA | cytosol | 2.3.1.180 | WP_002290841.1 or EFME980_RS13130 or EFME980_RS07640 | -
12-methyl-tetra-decanoyl-ACP[acyl-carrier-protein] transferase | 12-methyl-tetra-decanoyl-ACP + CoA <-> acyl carrier protein + fa4coa,Anteiso-C15:0 CoA Anteisopentadecanoyl-CoA | cytosol | 2.3.1.180 | EFME980_RS13130 or WP_002290841.1 or EFME980_RS07640 | -
2-methylpropionyl-CoA[acyl-carrier-protein] transferase | acyl carrier protein + isobutyryl-CoA(4-) <-> 2-methylpropionyl-ACP,isobutyryl-ACP + CoA | cytosol | 2.3.1.180 | EFME980_RS07640 or EFME980_RS13130 or WP_002290841.1 | -
14-methyl-pentadecanoyl-ACP[acyl-carrier-protein] transferase | 14-methyl-pentadecanoyl-ACP + CoA <-> acyl carrier protein + fa6coa,Iso-C16:0 CoA Isohexadecanoyl-CoA | cytosol | 2.3.1.180 | EFME980_RS13130 or WP_002290841.1 or EFME980_RS07640 | -
15-methyl-hexa-decanoyl-ACP[acyl-carrier-protein] transferase | 15-methyl-hexa-decanoyl-ACP + CoA <-> acyl carrier protein + fa11coa, Iso-C17:0 CoA Isoheptadecanoyl-CoA | cytosol | 2.3.1.180 | EFME980_RS07640 or EFME980_RS13130 or WP_002290841.1 | -
13-methyl-tetra-decanoyl-ACP[acyl-carrier-protein] transferase | 13-methyl-tetra-decanoyl-ACP + CoA <-> acyl carrier protein + fa3coa,Iso-C15:0 CoA Isopentadecanoyl-CoA | cytosol | 2.3.1.180 | EFME980_RS07640 or EFME980_RS13130 or WP_002290841.1 | -
12-methyl-tridecanoyl-ACP[acyl-carrier-protein] transferase | 12-methyl-tridecanoyl-ACP + CoA <-> acyl carrier protein + fa1coa,Iso-C14:0 CoA Isotetradecanoyl-CoA | cytosol | 2.3.1.180 | EFME980_RS07640 or WP_002290841.1 or EFME980_RS13130 | -
3-methylbutanoyl-CoA[acyl-carrier-protein] transferase | acyl carrier protein + Isovaleryl-CoA <-> 3-methylbutanoyl-ACP,isovaleryl-ACP + CoA | cytosol | 2.3.1.180 | EFME980_RS13130 or WP_002290841.1 or EFME980_RS07640 | -
hexadecanoyl-ACP[acyl-carrier-protein] transferase | CoA + Palmitoyl-ACP (n-C16:0ACP) <-> acyl carrier protein + Palmitoyl-CoA (n-C16:0CoA) | cytosol | 2.3.1.180 | EFME980_RS07640 or WP_002290841.1 or EFME980_RS13130 | -
stearyl-ACP[acyl-carrier-protein] transferase | CoA + Octadecanoyl-ACP (n-C18:0ACP) <-> acyl carrier protein + Stearoyl-CoA (n-C18:0CoA) | cytosol | 2.3.1.180 | EFME980_RS07640 or WP_002290841.1 or EFME980_RS13130 | -
tetradecanoyl-ACP[acyl-carrier-protein] transferase | CoA + Myristoyl-ACP (n-C14:0ACP) <-> acyl carrier protein + Tetradecanoyl-CoA (n-C14:0CoA) | cytosol | 2.3.1.180 | EFME980_RS13130 or WP_002290841.1 or EFME980_RS07640 | -
myristoyl-1-acylglycerol-3-phosphate O-acyltransferase | 1-tetradecanoyl-sn-glycerol 3-phosphate + Tetradecanoyl-CoA (n-C14:0CoA) -> CoA + 1,2-ditetradecanoyl-sn-glycerol 3-phosphate | cytosol | 2.3.1.51 | WP_002309961.1 or EFME980_RS10250 | -
CDP-diacylglycerol synthetase (n-C14:0) | CTP + H+ + 1,2-ditetradecanoyl-sn-glycerol 3-phosphate -> CDP-1,2-ditetradecanoylglycerol + Diphosphate | cytosol | 2.7.7.41 | WP_002390592.1 or EFME980_RS05900 | -
Phosphatidylglycerol synthase (n-C14:0) | CDP-1,2-ditetradecanoylglycerol + Glycerol 3-phosphate -> CMP + H+ + Phosphatidylglycerophosphate (ditetradecanoyl, n-C14:0) | cytosol | 2.7.8.5 | EFME980_RS15255 or EFME980_RS13285 or WP_002293081.1 | -
phosphatidylglycerol phosphate phosphatase (n-C14:0) | H2O + Phosphatidylglycerophosphate (ditetradecanoyl, n-C14:0) -> Phosphatidylglycerol (ditetradecanoyl, n-C14:0) + phosphate | cytosol | 3.1.3.27 | WP_002290997.1 | -
myristoyl-cardiolipin synthase | 2 Phosphatidylglycerol (ditetradecanoyl, n-C14:0) <-> cardiolipin (tetratetradecanoyl, n-C14:0) + Glycerol | cytosol | 2.7.8.- | EFME980_RS04070 or EFME980_RS14005 | -
palmitoyl-cardiolipin synthase | 2 Phosphatidylglycerol (dihexadecanoyl, n-C16:0) <-> cardiolipin (tetrahexadecanoyl, n-C16:0) + Glycerol | cytosol | 2.7.8.- | EFME980_RS04070 or EFME980_RS14005 | -
stearoyl-cardiolipin synthase | 2 Phosphatidylglycerol (dioctadecanoyl, n-C18:0) <-> cardiolipin (tetraoctadecanoyl, n-C18:0) + Glycerol | cytosol | 2.7.8.- | EFME980_RS04070 or EFME980_RS14005 | -
anteisopentadecanoyl-cardiolipin synthase | 2 Phosphatidylglycerol (12-methyl-tetradecanoyl, anteiso-C15) <-> cardiolipin (12-methyl-tetradecanoyl, anteiso-C15) + Glycerol | cytosol | 2.7.8.- | EFME980_RS04070 or EFME980_RS14005 | -
anteisoheptadecanoyl-cardiolipin synthase | 2 Phosphatidylglycerol (14-methyl-hexadecanoyl, anteiso-C17) <-> cardiolipin (14-methyl-hexadecanoyl, anteiso-C17) + Glycerol | cytosol | 2.7.8.- | EFME980_RS04070 or EFME980_RS14005 | -
isotetradecanoyl-cardiolipin synthase | 2 Phosphatidylglycerol (12-methyltridecanoyl, iso-C14) <-> cardiolipin (12-methyl-tridecanoyl, iso-C14) + Glycerol | cytosol | 2.7.8.- | EFME980_RS14005 or EFME980_RS04070 | -
isopentadecanoyl-cardiolipin synthase | 2 Phosphatidylglycerol (13-methyltetradecanoyl, iso-C15) <-> cardiolipin (13-methyl-tetradecanoyl, iso-C15) + Glycerol | cytosol | 2.7.8.- | EFME980_RS04070 or EFME980_RS14005 | -
isohexadecanoyl-cardiolipin synthase | 2 Phosphatidylglycerol (14-methylpentadecanoyl, iso-C16) <-> cardiolipin (14-methyl-pentadecanoyl, iso-C16) + Glycerol | cytosol | 2.7.8.- | EFME980_RS14005 or EFME980_RS04070 | -
isoheptadecanoyl-cardiolipin synthase | 2 Phosphatidylglycerol (15-methyl-hexadecanoyl, iso-C17) <-> cardiolipin (15-methyl-hexadecanoyl, iso-C17) + Glycerol | cytosol | 2.7.8.- | EFME980_RS14005 or EFME980_RS04070 | -
Glycerol dehydrogenase | Glycerol + NAD+ -> glycerone + H+ + NADH | cytosol | 1.1.1.6 | (WP_002293566.1 or EFME980_RS17225) or (WP_002293566.1 or EFME980_RS17225) | -
Glycerol Kinase | ATP + Glycerol -> ADP + Glycerol 3-phosphate + H+ | cytosol | 2.7.1.30 | WP_002292557.1 or EFME980_RS13265 | -
glycerol-3-phosphate acyltransferase (C12:0) | Dodecanoyl-ACP (n-C12:0ACP) + Glycerol 3-phosphate -> 1-acyl-sn-glycerol 3-phosphate(2-) + acyl carrier protein | cytosol | 2.3.1.15 | WP_002290229.1 or (EFME980_RS04430 and EFME980_RS06385) | -
1-tetradecanoyl-sn-glycerol 3-phosphate O-acyltransferase (n-C12:0) | 1-acyl-sn-glycerol 3-phosphate(2-) + Dodecanoyl-ACP (n-C12:0ACP) -> acyl carrier protein + 1,2-didodecanoyl-sn-glycerol 3-phosphate | cytosol | 2.3.1.51 | EFME980_RS10250 or WP_002309961.1 | -
CDP-diacylglycerol synthetase (n-C12:0) | CTP + H+ + 1,2-didodecanoyl-sn-glycerol 3-phosphate -> CDP-1,2-didodecanoylglycerol + Diphosphate | cytosol | 2.7.7.41 | EFME980_RS05900 or WP_002390592.1 | -
Phosphatidylglycerol synthase (n-C12:0) | CDP-1,2-didodecanoylglycerol + Glycerol 3-phosphate -> CMP + H+ + Phosphatidylglycerophosphate (didodecanoyl, n-C12:0) | cytosol | 2.7.8.5 | EFME980_RS13285 or EFME980_RS15255 or WP_002293081.1 | -
phosphatidylglycerol phosphate phosphatase (n-C14:0) | H2O + Phosphatidylglycerophosphate (didodecanoyl, n-C12:0) -> Phosphatidylglycerol (didodecanoyl, n-C12:0) + phosphate | cytosol | 3.1.3.27 | WP_002290997.1 | -
glycerol-3-phosphate acyltransferase (C14:0) | Glycerol 3-phosphate + Myristoyl-ACP (n-C14:0ACP) -> 1-tetradecanoyl-sn-glycerol 3-phosphate + acyl carrier protein | cytosol | 2.3.1.15 | WP_002290229.1 or (EFME980_RS04430 and EFME980_RS06385) | -
1-tetradecanoyl-sn-glycerol 3-phosphate O-acyltransferase (n-C14:0) | 1-tetradecanoyl-sn-glycerol 3-phosphate + Myristoyl-ACP (n-C14:0ACP) -> acyl carrier protein + 1,2-ditetradecanoyl-sn-glycerol 3-phosphate | cytosol | 2.3.1.51 | EFME980_RS10250 or WP_002309961.1 | -
glycerol-3-phosphate acyltransferase (C14:1) | Glycerol 3-phosphate + cis-tetradec-7-enoyl-[acyl-carrier protein] (n-C14:1) -> 1-tetradec-7-enoyl-sn-glycerol 3-phosphate + acyl carrier protein | cytosol | 2.3.1.15 | WP_002290229.1 or (EFME980_RS04430 and EFME980_RS06385) | -
1-tetradec-7-enoyl-sn-glycerol 3-phosphate O-acyltransferase (n-C14:1) | 1-tetradec-7-enoyl-sn-glycerol 3-phosphate + cis-tetradec-7-enoyl-[acyl-carrier protein] (n-C14:1) -> acyl carrier protein + 1,2-ditetradec-7-enoyl-sn-glycerol 3-phosphate | cytosol | 2.3.1.51 | WP_002309961.1 or EFME980_RS10250 | -
CDP-diacylglycerol synthetase (n-C14:1) | CTP + H+ + 1,2-ditetradec-7-enoyl-sn-glycerol 3-phosphate -> CDP-1,2-ditetradec-7-enoylglycerol + Diphosphate | cytosol | 2.7.7.41 | WP_002390592.1 or EFME980_RS05900 | -
Phosphatidylglycerol synthase (n-C14:1) | CDP-1,2-ditetradec-7-enoylglycerol + Glycerol 3-phosphate -> CMP + H+ + Phosphatidylglycerophosphate (ditetradec-7-enoyl, n-C14:1) | cytosol | 2.7.8.5 | WP_002293081.1 or EFME980_RS15255 or EFME980_RS13285 | -
phosphatidylglycerol phosphate phosphatase (n-C14:1) | H2O + Phosphatidylglycerophosphate (ditetradec-7-enoyl, n-C14:1) -> Phosphatidylglycerol (ditetradec-7-enoyl, n-C14:1) + phosphate | cytosol | 3.1.3.27 | WP_002290997.1 | -
glycerol-3-phosphate acyltransferase (C16:0) | Glycerol 3-phosphate + Palmitoyl-ACP (n-C16:0ACP) -> 1-hexadecanoyl-sn-glycerol 3-phosphate + acyl carrier protein | cytosol | 2.3.1.15 | WP_002290229.1 or (EFME980_RS04430 and EFME980_RS06385) | -
palmitoyl-1-acylglycerol-3-phosphate O-acyltransferase | 1-hexadecanoyl-sn-glycerol 3-phosphate + Palmitoyl-CoA (n-C16:0CoA) -> CoA + 1,2-dihexadecanoyl-sn-glycerol 3-phosphate | cytosol | 2.3.1.51 | EFME980_RS10250 or WP_002309961.1 | -
CDP-diacylglycerol synthetase (n-C16:0) | CTP + H+ + 1,2-dihexadecanoyl-sn-glycerol 3-phosphate -> CDP-1,2-dihexadecanoylglycerol + Diphosphate | cytosol | 2.7.7.41 | WP_002390592.1 or EFME980_RS05900 | -
Phosphatidylglycerol synthase (n-C16:0) | CDP-1,2-dihexadecanoylglycerol + Glycerol 3-phosphate -> CMP + H+ + Phosphatidylglycerophosphate (dihexadecanoyl, n-C16:0) | cytosol | 2.7.8.5 | EFME980_RS13285 or EFME980_RS15255 or WP_002293081.1 | -
phosphatidylglycerol phosphate phosphatase (n-C16:0) | H2O + Phosphatidylglycerophosphate (dihexadecanoyl, n-C16:0) -> Phosphatidylglycerol (dihexadecanoyl, n-C16:0) + phosphate | cytosol | 3.1.3.27 | WP_002290997.1 | -
1-hexadecanoyl-sn-glycerol 3-phosphate O-acyltransferase (n-C16:0) | 1-hexadecanoyl-sn-glycerol 3-phosphate + Palmitoyl-ACP (n-C16:0ACP) -> acyl carrier protein + 1,2-dihexadecanoyl-sn-glycerol 3-phosphate | cytosol | 2.3.1.51 | EFME980_RS10250 or WP_002309961.1 | -
glycerol-3-phosphate acyltransferase (C16:1) | Glycerol 3-phosphate + cis-hexadec-9-enoyl-[acyl-carrier protein] (n-C16:1) -> 1-hexadec-9-enoyl-sn-glycerol 3-phosphate + acyl carrier protein | cytosol | 2.3.1.15 | WP_002290229.1 or (EFME980_RS04430 and EFME980_RS06385) | -
1-hexadec-7-enoyl-sn-glycerol 3-phosphate O-acyltransferase (n-C16:1) | 1-hexadec-9-enoyl-sn-glycerol 3-phosphate + cis-hexadec-9-enoyl-[acyl-carrier protein] (n-C16:1) -> acyl carrier protein + 1,2-dihexadec-9-enoyl-sn-glycerol 3-phosphate | cytosol | 2.3.1.51 | EFME980_RS10250 or WP_002309961.1 | -
CDP-diacylglycerol synthetase (n-C16:1) | CTP + H+ + 1,2-dihexadec-9-enoyl-sn-glycerol 3-phosphate -> CDP-1,2-dihexadec-9-enoylglycerol + Diphosphate | cytosol | 2.7.7.41 | EFME980_RS05900 or WP_002390592.1 | -
Phosphatidylglycerol synthase (n-C16:1) | CDP-1,2-dihexadec-9-enoylglycerol + Glycerol 3-phosphate -> CMP + H+ + Phosphatidylglycerophosphate (dihexadec-9-enoyl, n-C16:1) | cytosol | 2.7.8.5 | EFME980_RS13285 or EFME980_RS15255 or WP_002293081.1 | -
phosphatidylglycerol phosphate phosphatase (n-C16:1) | H2O + Phosphatidylglycerophosphate (dihexadec-9-enoyl, n-C16:1) -> Phosphatidylglycerol (dihexadec-9-enoyl, n-C16:1) + phosphate | cytosol | 3.1.3.27 | WP_002290997.1 | -
glycerol-3-phosphate acyltransferase (C18:0) | Glycerol 3-phosphate + Octadecanoyl-ACP (n-C18:0ACP) -> 1-octadecanoyl-sn-glycerol 3-phosphate + acyl carrier protein | cytosol | 2.3.1.15 | WP_002290229.1 or (EFME980_RS04430 and EFME980_RS06385) | -
stearoyl-1-acylglycerol-3-phosphate O-acyltransferase | 1-octadecanoyl-sn-glycerol 3-phosphate + Stearoyl-CoA (n-C18:0CoA) -> CoA + 1,2-dioctadecanoyl-sn-glycerol 3-phosphate | cytosol | 2.3.1.51 | EFME980_RS10250 or WP_002309961.1 | -
CDP-diacylglycerol synthetase (n-C18:0) | CTP + H+ + 1,2-dioctadecanoyl-sn-glycerol 3-phosphate -> CDP-1,2-dioctadecanoylglycerol + Diphosphate | cytosol | 2.7.7.41 | WP_002390592.1 or EFME980_RS05900 | -
Phosphatidylglycerol synthase (n-C18:0) | CDP-1,2-dioctadecanoylglycerol + Glycerol 3-phosphate -> CMP + H+ + Phosphatidylglycerophosphate (dioctadecanoyl, n-C18:0) | cytosol | 2.7.8.5 | EFME980_RS15255 or EFME980_RS13285 or WP_002293081.1 | -
phosphatidylglycerol phosphate phosphatase (n-C18:0) | H2O + Phosphatidylglycerophosphate (dioctadecanoyl, n-C18:0) -> Phosphatidylglycerol (dioctadecanoyl, n-C18:0) + phosphate | cytosol | 3.1.3.27 | WP_002290997.1 | -
Phosphatidylserine syntase (n-C18:0) | CDP-1,2-dioctadecanoylglycerol + L-serine -> CMP + H+ + phosphatidylserine (dioctadecanoyl, n-C18:0) | cytosol | 2.7.8.8 | - | -
Phosphatidylserine decarboxylase (n-C18:0) | H+ + phosphatidylserine (dioctadecanoyl, n-C18:0) -> CO2 + phosphatidylethanolamine (dioctadecanoyl, n-C18:0) | cytosol | 4.1.1.65 | - | -
1-octadecanoyl-sn-glycerol 3-phosphate O-acyltransferase (n-C18:0) | 1-octadecanoyl-sn-glycerol 3-phosphate + Octadecanoyl-ACP (n-C18:0ACP) -> acyl carrier protein + 1,2-dioctadecanoyl-sn-glycerol 3-phosphate | cytosol | 2.3.1.51 | EFME980_RS10250 or WP_002309961.1 | -
glycerol-3-phosphate acyltransferase (C18:1) | Glycerol 3-phosphate + cis-octadec-11-enoyl-[acyl-carrier protein] (n-C18:1) -> 1-octadec-11-enoyl-sn-glycerol 3-phosphate + acyl carrier protein | cytosol | 2.3.1.15 | WP_002290229.1 or (EFME980_RS06385 and EFME980_RS04430) | -
1-octadec-7-enoyl-sn-glycerol 3-phosphate O-acyltransferase (n-C18:1) | 1-octadec-11-enoyl-sn-glycerol 3-phosphate + cis-octadec-11-enoyl-[acyl-carrier protein] (n-C18:1) -> acyl carrier protein + 1,2-dioctadec-11-enoyl-sn-glycerol 3-phosphate | cytosol | 2.3.1.51 | EFME980_RS10250 or WP_002309961.1 | -
CDP-diacylglycerol synthetase (n-C18:1) | CTP + H+ + 1,2-dioctadec-11-enoyl-sn-glycerol 3-phosphate -> CDP-1,2-dioctadec-11-enoylglycerol + Diphosphate | cytosol | 2.7.7.41 | WP_002390592.1 or EFME980_RS05900 | -
Phosphatidylglycerol synthase (n-C18:1) | CDP-1,2-dioctadec-11-enoylglycerol + Glycerol 3-phosphate -> CMP + H+ + Phosphatidylglycerophosphate (dioctadec-11-enoyl, n-C18:1) | cytosol | 2.7.8.5 | WP_002293081.1 or EFME980_RS13285 or EFME980_RS15255 | -
phosphatidylglycerol phosphate phosphatase (n-C18:1) | H2O + Phosphatidylglycerophosphate (dioctadec-11-enoyl, n-C18:1) -> Phosphatidylglycerol (dioctadec-11-enoyl, n-C18:1) + phosphate | cytosol | 3.1.3.27 | WP_002290997.1 | -
anteisopentadecanoyl-glycerol-3-phosphate O-acyltransferase | fa4coa,Anteiso-C15:0 CoA Anteisopentadecanoyl-CoA + Glycerol 3-phosphate + H+ -> 1-anteisopentadecanoyl-sn-glycerol 3-phosphate (12-methyl-tetradecanoyl, anteiso-C15) + CoA | cytosol | 2.3.1.15 | WP_002290229.1 or (EFME980_RS06385 and EFME980_RS04430) | -
anteisopentadecanoyl-1-acylglycerol-3-phosphate O-acyltransferase | 1-anteisopentadecanoyl-sn-glycerol 3-phosphate (12-methyl-tetradecanoyl, anteiso-C15) + fa4coa,Anteiso-C15:0 CoA Anteisopentadecanoyl-CoA -> CoA + H+ + 1,2-dianteisopentadecanoyl-sn-glycerol 3-phosphate (12-methyl-tetradecanoyl, anteiso-C15) | cytosol | 2.3.1.51 | EFME980_RS10250 or WP_002309961.1 | -
anteisopentadecanoyl-phosphatidate cytidylyltransferase | CTP + H+ + 1,2-dianteisopentadecanoyl-sn-glycerol 3-phosphate (12-methyl-tetradecanoyl, anteiso-C15) -> CDP-1,2-dianteisopentadecanoylglycerol (12-methyl-tetradecanoyl, anteiso-C15) + Diphosphate | cytosol | 2.7.7.41 | WP_002390592.1 or EFME980_RS05900 | -
anteisopentadecanoyl-CDPdiacylglycerolsn-glycerol-3-phosphate 3-phosphatidyltransferase | CDP-1,2-dianteisopentadecanoylglycerol (12-methyl-tetradecanoyl, anteiso-C15) + Glycerol 3-phosphate -> CMP + H+ + Phosphatidylglycerophosphate (12-methyl-tetradecanoyl, anteiso-C15) | cytosol | 2.7.8.5 | WP_002293081.1 or EFME980_RS15255 or EFME980_RS13285 | -
anteisopentadecanoyl-Phosphatidylglycerophosphate phosphohydrolase | H2O + Phosphatidylglycerophosphate (12-methyl-tetradecanoyl, anteiso-C15) -> Phosphatidylglycerol (12-methyl-tetradecanoyl, anteiso-C15) + phosphate | cytosol | 3.1.3.27 | WP_002290997.1 | -
anteisoheptadecanoyl-glycerol-3-phosphate O-acyltransferase | fa12coa,Anteiso-C17:0 CoA Anteisoheptadecanoyl-CoA + Glycerol 3-phosphate -> 1-anteisoheptadecanoyl-sn-glycerol 3-phosphate (14-methyl-hexadecanoyl, anteiso-C17) + CoA | cytosol | 2.3.1.15 | WP_002290229.1 or (EFME980_RS04430 and EFME980_RS06385) | -
anteisoheptadecanoyl-1-acylglycerol-3-phosphate O-acyltransferase | 1-anteisoheptadecanoyl-sn-glycerol 3-phosphate (14-methyl-hexadecanoyl, anteiso-C17) + fa12coa,Anteiso-C17:0 CoA Anteisoheptadecanoyl-CoA -> CoA + 1,2-dianteisoheptadecanoyl-sn-glycerol 3-phosphate (14-methyl-hexadecanoyl, anteiso-C17) | cytosol | 2.3.1.51 | WP_002309961.1 or EFME980_RS10250 | -
anteisoheptadecanoyl-phosphatidate cytidylyltransferase | CTP + H+ + 1,2-dianteisoheptadecanoyl-sn-glycerol 3-phosphate (14-methyl-hexadecanoyl, anteiso-C17) -> CDP-1,2-dianteisoheptadecanoylglycerol (14-methyl-hexadecanoyl, anteiso-C17) + Diphosphate | cytosol | 2.7.7.41 | WP_002390592.1 or EFME980_RS05900 | -
anteisoheptadecanoyl-CDPdiacylglycerolsn-glycerol-3-phosphate 3-phosphatidyltransferase | CDP-1,2-dianteisoheptadecanoylglycerol (14-methyl-hexadecanoyl, anteiso-C17) + Glycerol 3-phosphate -> CMP + H+ + Phosphatidylglycerophosphate (14-methyl-hexadecanoyl, anteiso-C17) | cytosol | 2.7.8.5 | EFME980_RS13285 or EFME980_RS15255 or WP_002293081.1 | -
anteisoheptadecanoyl-Phosphatidylglycerophosphate phosphohydrolase | H2O + Phosphatidylglycerophosphate (14-methyl-hexadecanoyl, anteiso-C17) -> Phosphatidylglycerol (14-methyl-hexadecanoyl, anteiso-C17) + phosphate | cytosol | 3.1.3.27 | WP_002290997.1 | -
anteisoheptadecanoyl-CDPdiacylglycerol-serine O-phosphatidyltransferase | CDP-1,2-dianteisoheptadecanoylglycerol (14-methyl-hexadecanoyl, anteiso-C17) + L-serine -> CMP + H+ + Phosphatidylserine (14-methyl-hexadecanoyl, anteiso-C17) | cytosol | 2.7.8.8 | - | -
anteisoheptadecanoyl-phosphatidylserine decarboxylase | H+ + Phosphatidylserine (14-methyl-hexadecanoyl, anteiso-C17) -> CO2 + Phosphatidylethanolamine (14-methyl-hexadecanoyl, anteiso-C17) | cytosol | 4.1.1.65 | - | -
anteisoheptadecanoyl-phosphatidic acid phosphatase | H2O + 1,2-dianteisoheptadecanoyl-sn-glycerol 3-phosphate (14-methyl-hexadecanoyl, anteiso-C17) -> 1,2-Dianteisoheptadecanoyl-sn-glycerol + phosphate | cytosol | 3.1.3.4 | - | -
anteisoheptadecanoyl-UDP-glucosyltransferase (monoglucosyl) | 1,2-Dianteisoheptadecanoyl-sn-glycerol + UDPglucose <-> H+ + Monoglucosyl-1,2 dianteisoheptadecanoylglycerol + UDP | cytosol | - | - | -
anteisoheptadecanoyl-UDP-glucosyltransferase (diglucosyl) | Monoglucosyl-1,2 dianteisoheptadecanoylglycerol + UDPglucose <-> Diglucosyl-1,2 dianteisoheptadecanoylglycerol + H+ + UDP | cytosol | - | - | -
anteisoheptadecanoyl-Diacylglycerol kinase | 1,2-Dianteisoheptadecanoyl-sn-glycerol + ATP -> ADP + H+ + 1,2-dianteisoheptadecanoyl-sn-glycerol 3-phosphate (14-methyl-hexadecanoyl, anteiso-C17) | cytosol | 2.7.1.107 | WP_002309692.1 or WP_002291955.1 or EFME980_RS10435 or WP_002291161.1 or WP_002328919.1 or WP_002292050.1 | -
isotetradecanoyl-glycerol-3-phosphate O-acyltransferase | Glycerol 3-phosphate + H+ + fa1coa,Iso-C14:0 CoA Isotetradecanoyl-CoA -> 1-isotetradecanoyl-sn-glycerol 3-phosphate (12-methyl-tridecanoyl, iso-C14) + CoA | cytosol | 2.3.1.15 | WP_002290229.1 or (EFME980_RS06385 and EFME980_RS04430) | -
isotetradecanoyl-1-acylglycerol-3-phosphate O-acyltransferase | 1-isotetradecanoyl-sn-glycerol 3-phosphate (12-methyl-tridecanoyl, iso-C14) + fa1coa,Iso-C14:0 CoA Isotetradecanoyl-CoA -> CoA + H+ + 1,2-diisotetradecanoyl-sn-glycerol 3-phosphate (12-methyl-tridecanoyl, iso-C14) | cytosol | 2.3.1.51 | EFME980_RS10250 or WP_002309961.1 | -
isotetradecanoyl-phosphatidate cytidylyltransferase | CTP + H+ + 1,2-diisotetradecanoyl-sn-glycerol 3-phosphate (12-methyl-tridecanoyl, iso-C14) -> CDP-1,2-diisotetradecanoylglycerol (12-methyl-tridecanoyl, iso-C14) + Diphosphate | cytosol | 2.7.7.41 | EFME980_RS05900 or WP_002390592.1 | -
isotetradecanoyl-CDPdiacylglycerolsn-glycerol-3-phosphate 3-phosphatidyltransferase | CDP-1,2-diisotetradecanoylglycerol (12-methyl-tridecanoyl, iso-C14) + Glycerol 3-phosphate -> CMP + H+ + Phosphatidylglycerophosphate (12-methyltridecanoyl, iso-C14) | cytosol | 2.7.8.5 | EFME980_RS15255 or EFME980_RS13285 or WP_002293081.1 | -
isotetradecanoyl-Phosphatidylglycerophosphate phosphohydrolase | H2O + Phosphatidylglycerophosphate (12-methyltridecanoyl, iso-C14) -> Phosphatidylglycerol (12-methyltridecanoyl, iso-C14) + phosphate | cytosol | 3.1.3.27 | WP_002290997.1 | -
isopentadecanoyl-glycerol-3-phosphate O-acyltransferase | Glycerol 3-phosphate + H+ + fa3coa,Iso-C15:0 CoA Isopentadecanoyl-CoA -> 1-isopentadecanoyl-sn-glycerol 3-phosphate (13-methyl-tetradecanoyl, iso-C15) + CoA | cytosol | 2.3.1.15 | WP_002290229.1 or (EFME980_RS06385 and EFME980_RS04430) | -
isopentadecanoyl-1-acylglycerol-3-phosphate O-acyltransferase | 1-isopentadecanoyl-sn-glycerol 3-phosphate (13-methyl-tetradecanoyl, iso-C15) + fa3coa,Iso-C15:0 CoA Isopentadecanoyl-CoA -> CoA + H+ + 1,2-diisopentadecanoyl-sn-glycerol 3-phosphate (13-methyl-tetradecanoyl, iso-C15) | cytosol | 2.3.1.51 | WP_002309961.1 or EFME980_RS10250 | -
isopentadecanoyl-phosphatidate cytidylyltransferase | CTP + H+ + 1,2-diisopentadecanoyl-sn-glycerol 3-phosphate (13-methyl-tetradecanoyl, iso-C15) -> CDP-1,2-diisopentadecanoylglycerol (13-methyl-tetradecanoyl, iso-C15) + Diphosphate | cytosol | 2.7.7.41 | WP_002390592.1 or EFME980_RS05900 | -
isopentadecanoyl-CDPdiacylglycerolsn-glycerol-3-phosphate 3-phosphatidyltransferase | CDP-1,2-diisopentadecanoylglycerol (13-methyl-tetradecanoyl, iso-C15) + Glycerol 3-phosphate -> CMP + H+ + Phosphatidylglycerophosphate (13-methyltetradecanoyl, iso-C15) | cytosol | 2.7.8.5 | WP_002293081.1 or EFME980_RS13285 or EFME980_RS15255 | -
isopentadecanoyl-Phosphatidylglycerophosphate phosphohydrolase | H2O + Phosphatidylglycerophosphate (13-methyltetradecanoyl, iso-C15) -> Phosphatidylglycerol (13-methyltetradecanoyl, iso-C15) + phosphate | cytosol | 3.1.3.27 | WP_002290997.1 | -
isohexadecanoyl-glycerol-3-phosphate O-acyltransferase | Glycerol 3-phosphate + H+ + fa6coa,Iso-C16:0 CoA Isohexadecanoyl-CoA -> 1-isohexadecanoyl-sn-glycerol 3-phosphate (14-methyl-pentadecanoyl, iso-C16) + CoA | cytosol | 2.3.1.15 | WP_002290229.1 or (EFME980_RS06385 and EFME980_RS04430) | -
isohexadecanoyl-1-acylglycerol-3-phosphate O-acyltransferase | 1-isohexadecanoyl-sn-glycerol 3-phosphate (14-methyl-pentadecanoyl, iso-C16) + fa6coa,Iso-C16:0 CoA Isohexadecanoyl-CoA -> CoA + H+ + 1,2-diisohexadecanoyl-sn-glycerol 3-phosphate (14-methyl-pentadecanoyl, iso-C16) | cytosol | 2.3.1.51 | EFME980_RS10250 or WP_002309961.1 | -
isohexadecanoyl-phosphatidate cytidylyltransferase | CTP + H+ + 1,2-diisohexadecanoyl-sn-glycerol 3-phosphate (14-methyl-pentadecanoyl, iso-C16) -> CDP-1,2-diisohexadecanoylglycerol (14-methyl-pentadecanoyl, iso-C16) + Diphosphate | cytosol | 2.7.7.41 | WP_002390592.1 or EFME980_RS05900 | -
isohexadecanoyl-CDPdiacylglycerolsn-glycerol-3-phosphate 3-phosphatidyltransferase | CDP-1,2-diisohexadecanoylglycerol (14-methyl-pentadecanoyl, iso-C16) + Glycerol 3-phosphate -> CMP + H+ + Phosphatidylglycerophosphate (14-methylpentadecanoyl, iso-C16) | cytosol | 2.7.8.5 | WP_002293081.1 or EFME980_RS15255 or EFME980_RS13285 | -
isohexadecanoyl-Phosphatidylglycerophosphate phosphohydrolase | H2O + Phosphatidylglycerophosphate (14-methylpentadecanoyl, iso-C16) -> Phosphatidylglycerol (14-methylpentadecanoyl, iso-C16) + phosphate | cytosol | 3.1.3.27 | WP_002290997.1 | -
isoheptadecanoyl-glycerol-3-phosphate O-acyltransferase | Glycerol 3-phosphate + fa11coa, Iso-C17:0 CoA Isoheptadecanoyl-CoA -> 1-isoheptadecanoyl-sn-glycerol 3-phosphate (15-methyl-hexadecanoyl, iso-C17) + CoA | cytosol | 2.3.1.15 | WP_002290229.1 or (EFME980_RS06385 and EFME980_RS04430) | -
isoheptadecanoyl-1-acylglycerol-3-phosphate O-acyltransferase | 1-isoheptadecanoyl-sn-glycerol 3-phosphate (15-methyl-hexadecanoyl, iso-C17) + fa11coa, Iso-C17:0 CoA Isoheptadecanoyl-CoA -> CoA + 1,2-diisoheptadecanoyl-sn-glycerol 3-phosphate (15-methyl-hexadecanoyl, iso-C17) | cytosol | 2.3.1.51 | EFME980_RS10250 or WP_002309961.1 | -
isoheptadecanoyl-phosphatidate cytidylyltransferase | CTP + H+ + 1,2-diisoheptadecanoyl-sn-glycerol 3-phosphate (15-methyl-hexadecanoyl, iso-C17) -> CDP-1,2-diisoheptadecanoylglycerol (15-methyl-hexadecanoyl, iso-C17) + Diphosphate | cytosol | 2.7.7.41 | WP_002390592.1 or EFME980_RS05900 | -
isoheptadecanoyl-CDPdiacylglycerolsn-glycerol-3-phosphate 3-phosphatidyltransferase | CDP-1,2-diisoheptadecanoylglycerol (15-methyl-hexadecanoyl, iso-C17) + Glycerol 3-phosphate -> CMP + H+ + Phosphatidylglycerophosphate (15-methyl-hexadecanoyl, iso-C17) | cytosol | 2.7.8.5 | WP_002293081.1 or EFME980_RS15255 or EFME980_RS13285 | -
isoheptadecanoyl-Phosphatidylglycerophosphate phosphohydrolase | H2O + Phosphatidylglycerophosphate (15-methyl-hexadecanoyl, iso-C17) -> Phosphatidylglycerol (15-methyl-hexadecanoyl, iso-C17) + phosphate | cytosol | 3.1.3.27 | WP_002290997.1 | -
isoheptadecanoyl-CDPdiacylglycerol-serine O-phosphatidyltransferase | CDP-1,2-diisoheptadecanoylglycerol (15-methyl-hexadecanoyl, iso-C17) + L-serine -> CMP + H+ + Phosphatidylserine (15-methyl-hexadecanoyl, iso-C17) | cytosol | 2.7.8.8 | - | -
isoheptadecanoyl-phosphatidylserine decarboxylase | H+ + Phosphatidylserine (15-methyl-hexadecanoyl, iso-C17) -> CO2 + Phosphatidylethanolamine (15-methyl-hexadecanoyl, iso-C17) | cytosol | 4.1.1.65 | - | -
isoheptadecanoyl-phosphatidic acid phosphatase | H2O + 1,2-diisoheptadecanoyl-sn-glycerol 3-phosphate (15-methyl-hexadecanoyl, iso-C17) -> 1,2-Diisoheptadecanoyl-sn-glycerol + phosphate | cytosol | 3.1.3.4 | - | -
isoheptadecanoyl-Diacylglycerol kinase | 1,2-Diisoheptadecanoyl-sn-glycerol + ATP -> ADP + H+ + 1,2-diisoheptadecanoyl-sn-glycerol 3-phosphate (15-methyl-hexadecanoyl, iso-C17) | cytosol | 2.7.1.107 | EFME980_RS10435 or WP_002291955.1 or WP_002309692.1 or WP_002291161.1 or WP_002328919.1 or WP_002292050.1 | -
glycerol-3-phosphate cytidylyltransferase | CTP + Glycerol 3-phosphate + H+ -> CDPglycerol + Diphosphate | cytosol | 2.7.7.39 | - | -
Glycerol-3-Phosphate Dehydrogenase (NAD) | Glycerol 3-phosphate + NAD+ <-> Dihydroxyacetone phosphate + H+ + NADH | cytosol | 1.1.1.94 | (EFME980_RS08375 or EFME980_RS10270) or (EFME980_RS10270 or EFME980_RS08375) | -
Alkaline Phosphatase | Dihydroxyacetone phosphate + H2O -> glycerone + phosphate | cytosol | 3.1.3.1 | WP_002293331.1 or WP_002290408.1 | -
glycerol-3-phosphate dehydrogenase (NADP) | Glycerol 3-phosphate + NADP+ -> Dihydroxyacetone phosphate + H+ + NADPH | cytosol | 1.1.1.94 | (EFME980_RS10270 or EFME980_RS08375) or (EFME980_RS08375 or EFME980_RS10270) | -
glycerol-3-phosphate dehydrogenase (ubiquinone-8) | Glycerol 3-phosphate + Ubiquinone-8 -> Dihydroxyacetone phosphate + Ubiquinol-8 | cytosol | 1.1.99.5 | WP_002291645.1 or WP_002291040.1 | -
glycerol 3 phosphate dehydrogenase FAD | FAD + Glycerol 3-phosphate -> Dihydroxyacetone phosphate + FADH2 | cytosol | 1.1.5.3 | WP_002291040.1 or WP_002291645.1 | -
glycerol 3 phosphate oxidase | Glycerol 3-phosphate + O2 -> Dihydroxyacetone phosphate + Hydrogen peroxide | cytosol | 1.1.3.21 | WP_002292558.1 or EFME980_RS13270 | -
Glycerophosphodiester glycerophosphohydrolase | Glycerophosphodiester + H2O <-> Glycerol 3-phosphate + H+ + alcohol | cytosol | - | WP_002290344.1 or WP_002293283.1 | -
N-Acyl-L-amino-acid amidohydrolase | N-Acyl-L-amino acid + H2O <-> R total + H+ + L-2-Amino acid | cytosol | - | WP_002292809.1 | -
apolipoprotein N acyl transferase | Acetyl-CoA + H2O + 2,3,4,5-Tetrahydrodipicolinate <-> N Acetyl L 2 amino 6 oxopimelate + CoA | cytosol | 2.3.1.- | 529885.3.1107.peg | -
CTP:D-fructose-6-phosphate 1-phosphotransferase | CTP + D-Fructose 6-phosphate <-> CDP + D-Fructose 1,6-bisphosphate + H+ | cytosol | - | EFME980_RS17340 or EFME980_RS16305 or EFME980_RS16565 | -
diacylglycerol kinase (n-C12:0) | 1,2-Diacyl-sn-glycerol (didodecanoyl, n-C12:0) + ATP -> ADP + H+ + 1,2-didodecanoyl-sn-glycerol 3-phosphate | cytosol | 2.7.1.107 | WP_002291161.1 or WP_002292050.1 or WP_002328919.1 or WP_002309692.1 or WP_002291955.1 or EFME980_RS10435 | -
diacylglycerol kinase (n-C14:0) | 1,2-Diacyl-sn-glycerol (ditetradecanoyl, n-C14:0) + ATP -> ADP + H+ + 1,2-ditetradecanoyl-sn-glycerol 3-phosphate | cytosol | 2.7.1.107 | WP_002291955.1 or EFME980_RS10435 or WP_002309692.1 or WP_002292050.1 or WP_002291161.1 or WP_002328919.1 | -
diacylglycerol kinase (n-C14:1) | 1,2-Diacyl-sn-glycerol (ditetradec-7-enoyl, n-C14:1) + ATP -> ADP + H+ + 1,2-ditetradec-7-enoyl-sn-glycerol 3-phosphate | cytosol | 2.7.1.107 | WP_002309692.1 or WP_002291955.1 or EFME980_RS10435 or WP_002291161.1 or WP_002328919.1 or WP_002292050.1 | -
diacylglycerol kinase (n-C16:0) | 1,2-Diacyl-sn-glycerol (dihexadecanoyl, n-C16:0) + ATP -> ADP + H+ + 1,2-dihexadecanoyl-sn-glycerol 3-phosphate | cytosol | 2.7.1.107 | WP_002328919.1 or WP_002291161.1 or WP_002292050.1 or WP_002309692.1 or WP_002291955.1 or EFME980_RS10435 | -
diacylglycerol kinase (n-C16:1) | 1,2-Diacyl-sn-glycerol (dihexadec-9-enoyl, n-C16:1) + ATP -> ADP + H+ + 1,2-dihexadec-9-enoyl-sn-glycerol 3-phosphate | cytosol | 2.7.1.107 | WP_002291161.1 or WP_002328919.1 or WP_002292050.1 or WP_002309692.1 or WP_002291955.1 or EFME980_RS10435 | -
diacylglycerol kinase (n-C18:0) | 1,2-Diacyl-sn-glycerol (dioctadecanoyl, n-C18:0) + ATP -> ADP + H+ + 1,2-dioctadecanoyl-sn-glycerol 3-phosphate | cytosol | 2.7.1.107 | WP_002292050.1 or WP_002291161.1 or WP_002328919.1 or WP_002309692.1 or EFME980_RS10435 or WP_002291955.1 | -
diacylglycerol kinase (n-C18:1) | 1,2-Diacyl-sn-glycerol (dioctadec-11-enoyl, n-C18:1) + ATP -> ADP + H+ + 1,2-dioctadec-11-enoyl-sn-glycerol 3-phosphate | cytosol | 2.7.1.107 | EFME980_RS10435 or WP_002291955.1 or WP_002309692.1 or WP_002291161.1 or WP_002292050.1 or WP_002328919.1 | -
Ethanolamine-Phosphate Cytidylyltransferase | (2-Aminoethyl)phosphonate + CTP + H+ -> CMP-2-aminoethylphosphonate + Diphosphate | cytosol | 2.7.7.14 | EFME980_RS07695 | -
Glycerol 1,2-cyclic phosphate 2-glycerophosphohydrolase | Glycerol 1,2-cyclic phosphate + H2O <-> DL-Glyceryl 1-phosphate | cytosol | - | WP_002290344.1 or WP_002293283.1 | -
Glycerophosphodiester Phosphodiesterase (Glycerophosphocholine) | sn-Glycero-3-phosphocholine + H2O -> Choline + Glycerol 3-phosphate + H+ | cytosol | 3.1.4.2, 3.1.4.46 | (WP_002329370.1 or EFME980_RS06125 or EFME980_RS16365 or EFME980_RS04790) or (WP_002290344.1 or WP_002293283.1) | -
Choline dehydrogenase (NADP) | Choline + NADP+ <-> betaine aldehyde + H+ + NADPH | cytosol | - | E6A31_RS02965 or WP_002293412.1 or EFME980_RS16675 or WP_002292500.1 or EFME980_RS09850 | -
Choline Kinase | ATP + Choline -> ADP + choline phosphate(1-) + H+ | cytosol | 2.7.1.32 | EFME980_RS16570 or WP_002293366.1 | -
Glycerophosphodiester phosphodiesterase (Glycerophosphoethanolamine) | sn-Glycero-3-phosphoethanolamine + H2O -> Ethanolamine + Glycerol 3-phosphate + H+ | cytosol | 3.1.4.46 | (EFME980_RS06125 or WP_002329370.1 or EFME980_RS16365 or EFME980_RS04790) or (WP_002290344.1 or WP_002293283.1) | -
Glycerophosphodiester phosphodiesterase (Glycerophosphoglycerol) | Glycerophosphoglycerol + H2O -> Glycerol 3-phosphate + Glycerol + H+ | cytosol | 3.1.4.46 | EFME980_RS04790 or EFME980_RS16365 or EFME980_RS06125 or WP_002329370.1 | -
anteisopentadecanoyl-Diacylglycerol kinase | 1,2-Dianteisopentadecanoyl-sn-glycerol + ATP -> ADP + H+ + 1,2-dianteisopentadecanoyl-sn-glycerol 3-phosphate (12-methyl-tetradecanoyl, anteiso-C15) | cytosol | 2.7.1.107 | WP_002291161.1 or WP_002292050.1 or WP_002328919.1 or WP_002309692.1 or EFME980_RS10435 or WP_002291955.1 | -
isohexadecanoyl-Diacylglycerol kinase | 1,2-Diisohexadecanoyl-sn-glycerol + ATP -> ADP + H+ + 1,2-diisohexadecanoyl-sn-glycerol 3-phosphate (14-methyl-pentadecanoyl, iso-C16) | cytosol | 2.7.1.107 | WP_002328919.1 or WP_002291161.1 or WP_002292050.1 or WP_002309692.1 or WP_002291955.1 or EFME980_RS10435 | -
isopentadecanoyl-Diacylglycerol kinase | 1,2-Diisopentadecanoyl-sn-glycerol + ATP -> ADP + H+ + 1,2-diisopentadecanoyl-sn-glycerol 3-phosphate (13-methyl-tetradecanoyl, iso-C15) | cytosol | 2.7.1.107 | WP_002309692.1 or EFME980_RS10435 or WP_002291955.1 or WP_002292050.1 or WP_002291161.1 or WP_002328919.1 | -
isotetradecanoyl-Diacylglycerol kinase | 1,2-Diisotetradecanoyl-sn-glycerol + ATP -> ADP + H+ + 1,2-diisotetradecanoyl-sn-glycerol 3-phosphate (12-methyl-tridecanoyl, iso-C14) | cytosol | 2.7.1.107 | WP_002309692.1 or WP_002291955.1 or EFME980_RS10435 or WP_002292050.1 or WP_002291161.1 or WP_002328919.1 | -
Lysolecithin 2,3-acylmutase | 2-Acyl-Sn-Glycero-3-Phosphocholine <-> lysophosphatidylcholine | cytosol | - | EFME980_RS11560 or WP_002292085.1 | -
Phosphoethanolamine Cytidyltransferase | CTP + O-phosphonatoethanaminium(1-) + H+ -> CDP-ethanolamine(1-) + Diphosphate | cytosol | 2.7.7.14 | EFME980_RS07695 | -
Alkyl Acylglycerol Phosphoethanolamine Transferase | 1-alkyl 2-acylglycerol + CDP-ethanolamine(1-) + H+ -> 1-alkyl 2-acylglycerol 3-phosphoethanolamine + CMP + H2O | cytosol | - | WP_002291862.1 or EFME980_RS10940 | -